One subsystem of GCA_013009555.1 (dienerlab/2026_strain_course), a genome-scale metabolic model of an organism or community that the file does not name: 4 reactions and 4 genes.

reaction | equation | compartment | EC | gene rule | PMID
acetyl-CoA:phosphate acetyltransferase | Phosphate + Acetyl-CoA ⇌ CoA + Acetylphosphate | cytosol | 2.3.1.8 | CP046176_1_3751 | -
ATP:acetate phosphotransferase | ATP + Acetate ⇌ ADP + Acetylphosphate | cytosol | 2.7.2.1 | CP046176_1_1664 or CP046176_1_3752 | -
ATP:propanoate phosphotransferase | ATP + Propionate ⇌ ADP + Propionyl phosphate | cytosol | 2.7.2.15, 2.7.2.1 | CP046176_1_1664 or CP046176_1_3752 | -
Butyryl-CoA dehydrogenase (Etf complex) | 2 NADH + 2 Oxidizedferredoxin + Crotonyl-CoA → 2 NAD + Butyryl-CoA + 2 Reducedferredoxin | cytosol | 1.3.1.109 | CP046176_1_3575 | -

Genes: CP046176_1_3751, CP046176_1_1664, CP046176_1_3752, CP046176_1_3575

Subsystem: gallate degradation III (anaerobic)